One subsystem of iPfal19, curated P. falciparum 3D7 (maureencarey/paradigm), a genome-scale metabolic model of Plasmodium falciparum 3D7: 6 reactions and 4 genes.
The model file names no subsystems; reactions are grouped by the subsystem or pathway that their identifiers have in BiGG, VMH, KEGG or MetaCyc, so a group may be only a fragment of its pathway.

- 4-Methyl-2-oxopentanoate + Coenzyme A + Nicotinamide adenine dinucleotide <=> CO2 + Isovaleryl-CoA + Nicotinamide adenine dinucleotide - reduced in the mitochondria. OIVD1 mt (EC 1.2.1.25), encoded by BCKDHB and BCKDH-E2 and (aLipDH or LPD1). Rhea 25178, 25179; KEGG R01651; MetaNetX MNXR102172.
- 3-Methyl-2-oxobutanoate + Coenzyme A + Nicotinamide adenine dinucleotide => CO2 + Isobutyryl-CoA + Nicotinamide adenine dinucleotide - reduced in the mitochondria. OIVD2 mt (EC 1.2.1.25), encoded by BCKDHB and BCKDH-E2 and (aLipDH or LPD1). Rhea 13998, 13997; KEGG R01210; MetaNetX MNXR102173.
- (S)-3-Methyl-2-oxopentanoate + Coenzyme A + Nicotinamide adenine dinucleotide => 2-Methylbutanoyl-CoA + CO2 + Nicotinamide adenine dinucleotide - reduced in the mitochondria. OIVD3 mt (EC 1.2.1.25), encoded by BCKDHB and BCKDH-E2 and (aLipDH or LPD1). Rhea 30909, 30907; MetaNetX MNXR102174.
- 2-Oxoglutarate + L-Isoleucine => (S)-3-Methyl-2-oxopentanoate + L-Glutamate in the cytosol. Isoleucine transaminase (EC 2.6.1.42), no gene assigned. Rhea 24802, 24803; KEGG R02199; MetaNetX MNXR96228.
- 2-Oxoglutarate + L-Leucine <=> 4-Methyl-2-oxopentanoate + L-Glutamate in the cytosol. Leucine transaminase (EC 2.6.1.42, 2.6.1.6, 2.6.1.67), no gene assigned. Rhea 18324, 18322; KEGG R01090; MetaNetX MNXR96229.
- 2-Oxoglutarate + L-Valine <=> 3-Methyl-2-oxobutanoate + L-Glutamate in the cytosol. Valine transaminase (EC 2.6.1.42, 2.6.1.6), no gene assigned. Rhea 24814, 24815; KEGG R01214; MetaNetX MNXR96230.

Genes: BCKDHB, BCKDH-E2, aLipDH, LPD1

Subsystem: Valine, leucine, and isoleucine metabolism